Carotenoid biosynthesis in an organism or community that the file does not name
Subsystem of draftMeliloti (diCenzo-GC/Tn-Core), a genome-scale metabolic model of an organism or community that the file does not name. It holds 5 reactions and 2 genes.
The model file names no subsystems; reactions are grouped by the subsystem or pathway that their identifiers have in BiGG, VMH, KEGG or MetaCyc, so a group may be only a fragment of its pathway.

1. Geranylgeranyl diphosphate geranylgeranyl diphosphate geranylgeranyltransferase (rxn01489_c0), EC 2.5.1.32, 2.5.1.99
   2 Geranylgeranyl diphosphate → PPi + H+ + Prephytoene diphosphate  (cytosol)
   Genes: smc02055
   Note: PROTEIN_ASSOCIATION:smc02055

2. prephytoene diphosphate geranylgeranyl diphosphate geranylgeranyltransferase (rxn02945_c0), EC 2.5.1.32
   Prephytoene diphosphate → PPi + H+ + 15-cis-Phytoene  (cytosol)
   Genes: smc02055
   Note: PROTEIN_ASSOCIATION:smc02055

3. prephytoene diphosphate geranylgeranyl diphosphate geranylgeranyltransferase (rxn05031_c0), EC 2.5.1.32
   Prephytoene diphosphate → PPi + H+ + Phytoene  (cytosol)
   Genes: smc02055
   Note: PROTEIN_ASSOCIATION:smc02055

4. violaxanthin-neoxanthin isomerase (epoxide-opening) (rxn04757_c0), EC 5.3.99.9
   Violaxanthin ⇌ Neoxanthin  (cytosol)
   Genes: smc02838
   Note: PROTEIN_ASSOCIATION:smc02838

5. violaxanthin neoxanthin isomerase epoxide opening (rxn04760_c0), EC 5.3.99.9
   9'-cis-Neoxanthin ⇌ 9-cis-Violaxanthin  (cytosol)
   Genes: smc02838
   Note: PROTEIN_ASSOCIATION:smc02838